GCA_030296915.1 (dienerlab/2026_strain_course): lactate fermentation to acetate, CO2 and hydrogen (Desulfovibrionales)
Organism: an organism or community that the file does not name
6 reactions and 4 genes.

1. ATP:acetate phosphotransferase (rxn00225_c0), EC 2.7.2.1
   ATP + Acetate <=> ADP + Acetylphosphate  (cytosol)
   Genes: AP028031_1_1920

2. acetyl-CoA:phosphate acetyltransferase (rxn00173_c0), EC 2.3.1.8
   Phosphate + Acetyl-CoA <=> CoA + Acetylphosphate  (cytosol)
   Genes: AP028031_1_1921

3. ATP:propanoate phosphotransferase (rxn00985_c0), EC 2.7.2.15, 2.7.2.1
   ATP + Propionate <=> ADP + Propionyl phosphate  (cytosol)
   Genes: AP028031_1_1920

4. pyruvate ferredoxin oxidoreductase (rxn05938_c0), EC 1.2.7.1
   H+ + CO2 + Acetyl-CoA + 2 Reducedferredoxin <=> Pyruvate + CoA + 2 Oxidizedferredoxin  (cytosol)
   Genes: AP028031_1_1271 and AP028031_1_1272

5. PDH2 (rxn10951_c0), EC 1.2.7.1
   2 H+ + Pyruvate + CoA + FMN => CO2 + Acetyl-CoA + FMNH2  (cytosol)
   Genes: AP028031_1_1271 and AP028031_1_1272

6. 2-oxobutanoate:ferredoxin 2-oxidoreductase (CoA-propionylating) (rxn05940_c0), EC 1.2.7.1
   CoA + 2-Oxobutyrate + 2 Oxidizedferredoxin => H+ + CO2 + Propionyl-CoA + 2 Reducedferredoxin  (cytosol)
   Genes: AP028031_1_1272